One subsystem of AGORA2 Helicobacter pylori Hp P 3, a genome-scale metabolic model of Helicobacter pylori Hp P 3, version 2.01: 11 reactions and 19 genes.
Reactions are grouped by the subsystem they have in other AGORA2 strains.

1. Amide hydrolase
   Amide + Water <-> R total + Ammonium  (cytoplasm)
   Genes: AYS23_RS04525

2. cyclic 2,3-diphosphoglycerate synthase
   2,3-bisphosphonato-D-glycerate(5-) + ATP + proton <-> ADP + Cyclic 2,3-bisphospho-D-glycerate + hydrogenphosphate  (cytoplasm)
   Genes: AYS23_RS02545

3. D-Glyceraldehyde 3-phosphate phosphatase
   L-arginine + Glyceraldehyde 3-phosphate <-> proton + L-N2-(2-Carboxyethyl)arginine + hydrogenphosphate  (cytoplasm)
   Genes: AYS23_RS03990 or WP_000346475.1

4. Carboxylic Acid Dissociation, EC 4.2.1.1
   Carbon dioxide + Water <-> proton + Bicarbonate  (cytoplasm)
   Genes: AYS23_RS00400 or WP_001907554.1 or WP_000642994.1 or AYS23_RS06255 or WP_000650172.1
   MetaNetX MNXR2856

5. S-Adenosyl-L-Methionine:tRNA Guanine N7-Methyltransferase;, EC 2.1.1.33
   tRNA-Containing-N7-Methylguanine + S-Adenosyl-L-homocysteine + proton <-> tRNA-Guanine + S-Adenosyl-L-methionine  (cytoplasm)
   Genes: WP_001050908.1 or WP_000049817.1 or WP_025446214.1
   Rhea 42711; KEGG R00600

6. Aminoacyl-tRNA Aminoacylhydrolase, EC 3.1.1.29
   N-Substituted-Aminoacyl-tRNA + Water -> N-Substituted-Amino-Acid + tRNA  (cytoplasm)
   Genes: AYS23_RS03245
   Rhea 54451; KEGG R04238

7. alcohol:NAD+ oxidoreductase
   2-Hydroxymethylnaphthalene + Nicotinamide adenine dinucleotide <-> 2-Naphthaldehyde + proton + Nicotinamide adenine dinucleotide - reduced  (cytoplasm)
   Genes: AYS23_RS07860 or AYS23_RS02750

8. alcohol:NAD+ oxidoreductase
   1-Hydroxymethylnaphthalene + Nicotinamide adenine dinucleotide <-> 1-Naphthaldehyde + proton + Nicotinamide adenine dinucleotide - reduced  (cytoplasm)
   Genes: AYS23_RS07860 or AYS23_RS02750

9. primary_alcohol:NAD+ oxidoreductase
   Primary alcohol + Nicotinamide adenine dinucleotide <-> Aldehyde + proton + Nicotinamide adenine dinucleotide - reduced  (cytoplasm)
   Genes: AYS23_RS02750 or AYS23_RS07860

10. Peroxidase (Multiple Substrates), EC 1.11.1.21, 1.11.1.6, 1.11.1.7
   Hydrogen peroxide + methanol -> formaldehyde + 2 Water  (cytoplasm)
   Genes: AYS23_RS05105 or WP_000719602.1 or WP_000247331.1 or AYS23_RS02720
   Rhea 30694; KEGG R00602; MetaNetX MNXR103159

11. Secondary_alcohol:NAD+ oxidoreductase
   Secondary alcohol + Nicotinamide adenine dinucleotide <-> proton + Ketone + Nicotinamide adenine dinucleotide - reduced  (cytoplasm)
   Genes: AYS23_RS02750 or AYS23_RS07860

Genes: AYS23_RS04525, AYS23_RS02545, AYS23_RS03990, WP_000346475.1, AYS23_RS00400, WP_001907554.1, WP_000642994.1, AYS23_RS06255, WP_000650172.1, WP_001050908.1, WP_000049817.1, WP_025446214.1, AYS23_RS03245, AYS23_RS07860, AYS23_RS02750, AYS23_RS05105, WP_000719602.1, WP_000247331.1, AYS23_RS02720

Subsystem: Miscellaneous